Glutathione metabolism in Actinobacillus pleuropneumoniae serotype 7 (strain AP76)
Subsystem of Path2Models BMID000000140606, a genome-scale metabolic model of Actinobacillus pleuropneumoniae serotype 7 (strain AP76). It holds 8 reactions and 13 genes.
The model assigns no subsystems; reactions are grouped by the KEGG pathway of their KEGG reaction, so a group may be only a fragment of its pathway. Arrows are two-way because the pipeline did not curate directions.

1. 6-phospho-D-gluconate:NADP+ 2-oxidoreductase (decarboxylating) (MNXR2793_i), EC 1.1.1.-, 1.1.1.44
   CO(2) + D-ribulose 5-phosphate(2-) + NADPH ⇌ 6-phosphonatooxy-D-gluconate + NADP(+)  (intracellular)
   Genes: APP7_1357 or MetaCyc_GJI0_1390_MONOMER

2. D-glucose-6-phosphate:NADP+ 1-oxidoreductase (MNXR2456_i), EC 1.1.1.49
   H(+) + 6-O-phosphono-D-glucono-1,5-lactone + NADPH ⇌ NADP(+) + beta-D-glucose 6-phosphate(2-)  (intracellular)
   Genes: APP7_1362 or MetaCyc_GJI0_1395_MONOMER

3. glutathione:NADP+ oxidoreductase (MNXR2826_i), EC 1.6.4.2, 1.8.1.7
   H(+) + glutathione disulfide(2-) + NADPH ⇌ NADP(+) + 2 glutathione  (intracellular)
   Genes: APP7_1293 or MetaCyc_GJI0_1319_MONOMER

4. RX:glutathione R-transferase (MNXR51629_i), EC 2.5.1.18
   hexyl group + R-S-Glutathione ⇌ glutathione + RX  (intracellular)
   Genes: APP7_1584

5. gamma-L-glutamyl-L-cysteine:glycine ligase (ADP-forming) (MNXR2832_i), EC 6.3.2.3
   H(+) + glutathione + ADP + phosphate ⇌ glycine + ATP + L-gamma-glutamyl-L-cysteinate(1-)  (intracellular)
   Genes: MetaCyc_GJI0_1570_MONOMER

6. L-glutamate:L-cysteine gamma-ligase (ADP-forming) (MNXR32879_i), EC 6.3.2.2
   H(+) + L-gamma-glutamyl-L-cysteinate(1-) + ADP + phosphate ⇌ ATP + L-cysteine zwitterion + L-glutamate  (intracellular)
   Genes: APP7_1525 or MetaCyc_GJI0_1570_MONOMER

7. L-cysteinylglycine dipeptidase (MNXR718_i), EC 3.4.11.1, 3.4.11.2, 3.4.11.23, 3.4.13.-, 3.4.13.18, 3.4.13.3
   H2O + L-cysteinylglycine ⇌ glycine + L-cysteine zwitterion  (intracellular)
   Genes: APP7_1392 or APP7_1157 or APP7_0412 or APP7_0256

8. R04951 (MNXR15854_i), EC 3.4.11.1, 3.4.11.2, 3.4.11.23, 3.4.13.-
   H2O + R-S-Cysteinylglycine ⇌ S-alkyl-L-cysteine + glycine  (intracellular)
   Genes: APP7_1392 or APP7_1157 or APP7_0412 or APP7_0256

Genes: APP7_1357, MetaCyc_GJI0_1390_MONOMER, APP7_1362, MetaCyc_GJI0_1395_MONOMER, APP7_1392, APP7_1157, APP7_0412, APP7_0256, APP7_1525, MetaCyc_GJI0_1570_MONOMER, APP7_1584, APP7_1293, MetaCyc_GJI0_1319_MONOMER